# Cardiolipin Biosynthesis CL(8:0/18:0/19:0/i-21:0) (SMP0319817)

Organism: Mus musculus
Category: Metabolite Pathway / Metabolic

## Description
Cardiolipin (CL) is an important component of the inner mitochondrial membrane where it constitutes about 20% of the total lipid composition. It is essential for the optimal function of numerous enzymes that are involved in mitochondrial energy metabolism (Wikipedia). Cardiolipin biosynthesis occurs mainly in the mitochondria, but there also exists an alternative synthesis route for CDP-diacylglycerol that takes place in the endoplasmic reticulum. This second route may supplement this pathway. All membrane-localized enzymes are coloured dark green in the image. First, dihydroxyacetone phosphate (or glycerone phosphate) from glycolysis is used by the cytosolic enzyme glycerol-3-phosphate dehydrogenase [NAD(+)] to synthesize sn-glycerol 3-phosphate. Second, the mitochondrial outer membrane enzyme glycerol-3-phosphate acyltransferase esterifies an acyl-group to the sn-1 position of sn-glycerol 3-phosphate to form 1-acyl-sn-glycerol 3-phosphate (lysophosphatidic acid or LPA). Third, the enzyme 1-acyl-sn-glycerol-3-phosphate acyltransferase converts LPA into phosphatidic acid (PA or 1,2-diacyl-sn-glycerol 3-phosphate) by esterifying an acyl-group to the sn-2 position of the glycerol backbone. PA is then transferred to the inner mitochondrial membrane to continue cardiolipin synthesis. Fourth, magnesium-dependent phosphatidate cytidylyltransferase catalyzes the conversion of PA into CDP-diacylglycerol. Fifth, CDP-diacylglycerol--glycerol-3-phosphate 3-phosphatidyltransferase synthesizes phosphatidylglycerophosphate (PGP). Sixth, phosphatidylglycerophosphatase and protein-tyrosine phosphatase dephosphorylates PGP to form phosphatidylglycerol (PG). Last, cardiolipin synthase catalyzes the synthesis of cardiolipin by transferring a phosphatidyl group from a second CDP-diacylglycerol to PG. It requires a divalent metal cation cofactor.

## References
PMID 3027100, PMID 3755721, PMID 3015943, PMID 1721057, PMID 16682971, PMID 16141072